AGORA 1.03 Dyadobacter beijingensis DSM 21582: Glyoxylate and dicarboxylate metabolism
Organism: Dyadobacter beijingensis DSM 21582
7 reactions and 10 genes.

1. Formate Dehydrogenase, EC 1.2.1.2
   Formate + NAD+ → CO2 + NADH  (cytosol)
   Genes: (g.29596.CDS.250 or g.29596.CDS.5310) or g.29596.CDS.634

2. glu-L[c]:ferredoxin oxidoreductase (transaminating)
   Oxidized ferredoxin + 2 L-glutamate(1-) ⇌ 2-Oxoglutarate + Reduced ferredoxin + L-glutamine  (cytosol)
   Genes: 1121482.3.peg.2500

3. Glyoxylate Oxidase
   glyoxylate + H2O + NAD+ → 2 H+ + NADH + oxalate(2-)  (cytosol)
   Genes: g.29596.CDS.4684 or g.29596.CDS.2168

4. hydroxypyruvate isomerase, EC 5.3.1.22
   3-hydroxypyruvate ⇌ 2-Hydroxy-3-oxopropanoate  (cytosol)
   Genes: g.29596.CDS.3903 or g.29596.CDS.3455 or g.29596.CDS.975

5. tartronate semialdehyde reductase, EC 1.1.1, 1.1.1.60
   2-Hydroxy-3-oxopropanoate + H+ + NADH ⇌ D-glycerate + NAD+  (cytosol)
   Genes: g.29596.CDS.3047 or g.29596.CDS.3047

6. tartronate semialdehyde reductase, NADP
   2-Hydroxy-3-oxopropanoate + H+ + NADPH → D-glycerate + NADP+  (cytosol)
   Genes: g.29596.CDS.3047 or g.29596.CDS.3047

7. lacaldehyde reductase (S-propane-1,2-diol forming), EC 1.1.1.77
   H+ + (S)-lactaldehyde + NADH ⇌ (S)-propane-1,2-diol + NAD+  (cytosol)

Genes: g.29596.CDS.250, g.29596.CDS.5310, g.29596.CDS.634, 1121482.3.peg.2500, g.29596.CDS.4684, g.29596.CDS.2168, g.29596.CDS.3903, g.29596.CDS.3455, g.29596.CDS.975, g.29596.CDS.3047